One subsystem of Lactobacillus reuteri strain KLR2006 (Tjmoutinho/Lactobacillus), a genome-scale metabolic model of Limosilactobacillus reuteri: 7 reactions and 4 genes.
The model file names no subsystems; reactions are grouped by the subsystem or pathway that their identifiers have in BiGG, VMH, KEGG or MetaCyc, so a group may be only a fragment of its pathway.

1. rxn04723, EC 1.2.1.-
   H2O + NAD + 3-Methylsalicylaldehyde ⇌ NADH + 2 H+ + 3-Methylsalicylate  (cytosol)
   Genes: 1598_._306_._peg_._1345

2. (2-naphthyl)methanol:NAD+ oxidoreductase, EC 1.1.1.1
   NAD + (2-Naphthyl)methanol ⇌ NADH + H+ + 2-Naphthaldehyde  (cytosol)
   Genes: 1598_._306_._peg_._1003 or 1598_._306_._peg_._1618 or 1598_._306_._peg_._1666

3. rxn04737, EC 1.2.1.-
   H2O + NAD + 2-Naphthaldehyde ⇌ NADH + 2 H+ + 2-Naphthoic acid  (cytosol)
   Genes: 1598_._306_._peg_._1345

4. salicylaldehyde:NAD+ oxidoreductase, EC 1.2.1.-, 1.2.1.65
   H2O + NAD + Salicylaldehyde ⇌ NADH + 2 H+ + SALC  (cytosol)
   Genes: 1598_._306_._peg_._1345

5. 1-hydroxymethylnaphthalene:NAD+ oxidoreductase, EC 1.1.1.1
   NAD + 1-Naphthalenemethanol ⇌ NADH + H+ + 1-Naphthaldehyde  (cytosol)
   Genes: 1598_._306_._peg_._1003 or 1598_._306_._peg_._1618 or 1598_._306_._peg_._1666

6. rxn04727, EC 1.2.1.-
   H2O + NAD + 1-Naphthaldehyde ⇌ NADH + 2 H+ + 1-Naphthoic acid  (cytosol)
   Genes: 1598_._306_._peg_._1345

7. rxn04744, EC 1.2.1.-
   H2O + NAD + 4-Hydroxymethylsalicylaldehyde ⇌ NADH + 2 H+ + 4-Hydroxymethylsalicylate  (cytosol)
   Genes: 1598_._306_._peg_._1345

Subsystem: Naphthalene degradation